One subsystem of AGORA2 Streptococcus agalactiae GB00092, a genome-scale metabolic model of Streptococcus agalactiae GB00092, version 2.01: 5 reactions and 6 genes.

- L-cysteinylglycine + H2O -> L-cysteine + Glycine in the cytosol. Alanyl Aminopeptidase (Cys-Gly) (EC 3.4.11.1, 3.4.11.2, 3.4.11.23, 3.4.13.-, 3.4.13.18), encoded by (QOR44_RS04050 or SAG0309_RS116930) or SAG0309_RS118800.
- ATP + L-cysteine + L-glutamate -> ADP + gamma-L-Glutamyl-L-cysteine + H+ + phosphate in the cytosol. Gamma-Glutamylcysteine Synthetase (EC 6.3.2.2), encoded by SAG0309_RS119030.
- ATP + gamma-L-Glutamyl-L-cysteine + Glycine -> ADP + Reduced glutathione + H+ + phosphate in the cytosol. Glutathione Synthetase (EC 6.3.2.3), encoded by SAG0309_RS119030.
- 2 Reduced glutathione + NADP+ <-> Oxidized glutathione + H+ + NADPH in the cytosol. glutathione disulfide reductase (EC 1.8.1.7), encoded by SAG0309_RS117590.
- N1,N8-Bis(glutathionyl)spermidine + Hydroperoxide <-> H2O + ROH + Trypanothione disulfide in the cytosol. trypanothione:hydroperoxide oxidoreductase, encoded by WP_000060540.1.

Subsystem: Glutathione metabolism